Lactobacillus helveticus strain M92 (Tjmoutinho/Lactobacillus): Glycine, serine and threonine metabolism
Organism: Lactobacillus helveticus
14 reactions and 15 genes.
The model file names no subsystems; reactions are grouped by the subsystem or pathway that their identifiers have in BiGG, VMH, KEGG or MetaCyc, so a group may be only a fragment of its pathway.

- ATP + L-Aspartate ⇌ ADP + 4-Phospho-L-aspartate in the cytosol. ATP:L-aspartate 4-phosphotransferase (EC 2.7.2.4), encoded by 1587_._159_._peg_._655.
- NADPH + H+ + 4-Phospho-L-aspartate → NADP + Phosphate + L-Aspartate4-semialdehyde in the cytosol. L-Aspartate-4-semialdehyde:NADP+ oxidoreductase (phosphorylating) (EC 1.2.1.11), encoded by 1587_._159_._peg_._1792 or 1587_._159_._peg_._1792.
- ATP + Glycerate ⇌ ADP + H+ + 3-Phosphoglycerate in the cytosol. ATP:(R)-glycerate 3-phosphotransferase (EC 2.7.1.31), encoded by 1587_._159_._peg_._12 or 1587_._159_._peg_._1536.
- NADP + Glycerate ⇌ NADPH + H+ + Hydroxypyruvate in the cytosol. D-Glycerate:NADP+ 2-oxidoreductase (EC 1.1.1.79, 1.1.1.81), encoded by (1587_._159_._peg_._908 or 1587_._159_._peg_._909) or (1587_._159_._peg_._908 or 1587_._159_._peg_._909).
- NAD + Glycerate ⇌ NADH + H+ + Hydroxypyruvate in the cytosol. D-Glycerate:NAD+ 2-oxidoreductase (EC 1.1.1.26, 1.1.1.29, 1.1.1.81), encoded by (1587_._159_._peg_._908 or 1587_._159_._peg_._909) or (1587_._159_._peg_._908 or 1587_._159_._peg_._909) or (1587_._159_._peg_._908 or 1587_._159_._peg_._909).
- NADP + Choline ⇌ NADPH + H+ + Betaine aldehyde in the cytosol. rxn12191 (EC 1.1.1.-, 1.1.1.1), encoded by 1587_._159_._peg_._1033.
- NAD + Choline ⇌ NADH + H+ + Betaine aldehyde in the cytosol. choline dehydrogenase (EC 1.1.1.1), encoded by 1587_._159_._peg_._1033.
- NAD + L-Threonine ⇌ NADH + H+ + L-2-Amino-acetoacetate in the cytosol. L-Threonine:NAD+ oxidoreductase (EC 1.1.1.103), encoded by 1587_._159_._peg_._1119 or 1587_._159_._peg_._1119.
- H2O + Cystathionine → NH3 + L-Cysteine + 2-Oxobutyrate in the cytosol. L-cystathionine cysteine-lyase (deaminating; 2-oxobutanoate-forming) (EC 4.4.1.1), encoded by 1587_._159_._peg_._407.
- L-Serine + H+ + H2S ⇌ H2O + L-Cysteine in the cytosol. L-serine hydro-lyase (adding hydrogen sulfide, L-cysteine-forming) (EC 4.2.1.22), encoded by 1587_._159_._peg_._408.
- NAD + 1-Aminopropan-2-ol → NADH + H+ + Aminoacetone in the cytosol. (R)-1-Aminopropan-2-ol:NAD+ oxidoreductase (EC 1.1.1.75), no gene assigned.
- L-Serine → NH3 + Pyruvate in the cytosol. L-serine ammonia-lyase (EC 4.2.1.13, 4.3.1.17, 4.3.1.19), encoded by (1587_._159_._peg_._1907 or 1587_._159_._peg_._2075) and 1587_._159_._peg_._1548.
- H2O + Glycine + 5-10-Methylenetetrahydrofolate ⇌ L-Serine + Tetrahydrofolate in the cytosol. 5,10-Methylenetetrahydrofolate:glycine hydroxymethyltransferase (EC 2.1.2.1), encoded by 1587_._159_._peg_._895.
- Tetrahydrofolate + S-Aminomethyldihydrolipoylprotein → NH3 + 5-10-Methylenetetrahydrofolate + Dihydrolipolprotein in the cytosol. S-aminomethyldihydrolipoylprotein:(6S)-tetrahydrofolate aminomethyltransferase (ammonia-forming) (EC 2.1.2.10), encoded by 1587_._159_._peg_._2262.